# 2-Oxocarboxylic acid metabolism - Aquihabitans daechungensis
KEGG pathway adae01210
Organism: Aquihabitans daechungensis (Prokaryotes > Bacteria > Actinomycetota > Aquihabitans)
Derived from the reference map by orthology, which does not show that the pathway is active here.
Only part of this genome's gene assignments is listed here.
Class: Pathway map

2-Oxocarboxylic acids, also called 2-oxo acids and alpha-keto acids, are the most elementary set of metabolites that includes pyruvate (2-oxopropanoate), 2-oxobutanoate, oxaloacetate (2-oxosuccinate) and 2-oxoglutarate. This diagram illustrates the architecture of chain extension and modification reaction modules for 2-oxocarboxylic acids. The chain extension module RM001 is a tricarboxylic pathway where acetyl-CoA derived carbon is used to extend the chain length by one. The chain modification modules RM002 (including RM032) and RM033, together with a reductive amination step (RC00006 or RC00036), generate basic and branched-chain amino acids, respectively. The modification module RM030 is used in the biosynthesis of glucosinolates, a class of plant secondary metabolites, for conversion to oxime followed by addition of thio-glucose moiety. Furthermore, the chain extension from 2-oxoadipate to 2-oxosuberate is followed by coenzyme B biosynthesis in methonogenic archaea.

## Leucine biosynthesis, 2-oxoisovalerate => 2-oxoisocaproate (module M00432, complete in this genome)
(1) 3-Methyl-2-oxobutanoic acid + Acetyl-CoA => alpha-Isopropylmalate. alpha-Isopropylmalate + CoA <=> Acetyl-CoA + 3-Methyl-2-oxobutanoic acid + H2O (R01213, EC 2.3.3.13). Catalysed by 2-isopropylmalate synthase: leuA (ACE2AJ_06475), cimA (ACE2AJ_16680).
(2) alpha-Isopropylmalate => (2R,3S)-3-Isopropylmalate. alpha-Isopropylmalate <=> 2-Isopropylmaleate + H2O (R03968, EC 4.2.1.33). Catalysed by 3-isopropylmalate/(R)-2-methylmalate dehydratase large subunit: leuC (ACE2AJ_16580); 3-isopropylmalate/(R)-2-methylmalate dehydratase small subunit: leuD (ACE2AJ_16575). Then: (2R,3S)-3-Isopropylmalate <=> 2-Isopropylmaleate + H2O (R04001, EC 4.2.1.33). Catalysed by 3-isopropylmalate/(R)-2-methylmalate dehydratase large subunit: leuC; 3-isopropylmalate/(R)-2-methylmalate dehydratase small subunit: leuD.
(3) (2R,3S)-3-Isopropylmalate => 4-Methyl-2-oxopentanoate. Reaction R04426 then R01652.

## Valine/isoleucine biosynthesis, pyruvate => valine / 2-oxobutanoate => isoleucine (module M00019, partly present)
(1) Pyruvate => (S)-2-Acetolactate. (S)-2-Acetolactate + CO2 <=> 2 Pyruvate (R00226, EC 2.2.1.6). Catalysed by acetolactate synthase I/III small subunit: ilvN (ACE2AJ_16495).
(2) (S)-2-Acetolactate => 3-Hydroxy-3-methyl-2-oxobutanoic acid. Reaction R05071.
(3) 3-Hydroxy-3-methyl-2-oxobutanoic acid => (R)-2,3-Dihydroxy-3-methylbutanoate. Reaction R04440.
(4) (R)-2,3-Dihydroxy-3-methylbutanoate => 3-Methyl-2-oxobutanoic acid. (R)-2,3-Dihydroxy-3-methylbutanoate <=> 3-Methyl-2-oxobutanoic acid + H2O (R04441, EC 4.2.1.9). Catalysed by dihydroxy-acid dehydratase: ilvD (ACE2AJ_16480).
(5) 3-Methyl-2-oxobutanoic acid <=> L-Valine. L-Valine + 2-Oxoglutarate <=> 3-Methyl-2-oxobutanoic acid + L-Glutamate (R01214, EC 2.6.1.42). Catalysed by branched-chain amino acid aminotransferase: ACE2AJ_16675.
(6) New starting compound: 2-Oxobutanoate => (S)-2-Aceto-2-hydroxybutanoate. Pyruvate + 2-Oxobutanoate <=> (S)-2-Aceto-2-hydroxybutanoate + CO2 (R08648, EC 2.2.1.6). Catalysed by acetolactate synthase I/III small subunit: ilvN.
(7) (S)-2-Aceto-2-hydroxybutanoate => (R)-3-Hydroxy-3-methyl-2-oxopentanoate. Reaction R05069.
(8) (R)-3-Hydroxy-3-methyl-2-oxopentanoate => (R)-2,3-Dihydroxy-3-methylpentanoate. Reaction R05068.
(9) (R)-2,3-Dihydroxy-3-methylpentanoate => (S)-3-Methyl-2-oxopentanoic acid. (R)-2,3-Dihydroxy-3-methylpentanoate <=> (S)-3-Methyl-2-oxopentanoic acid + H2O (R05070, EC 4.2.1.9). Catalysed by dihydroxy-acid dehydratase: ilvD.
(10) (S)-3-Methyl-2-oxopentanoic acid <=> L-Isoleucine. L-Isoleucine + 2-Oxoglutarate <=> (S)-3-Methyl-2-oxopentanoic acid + L-Glutamate (R02199, EC 2.6.1.42). Catalysed by branched-chain amino acid aminotransferase: ACE2AJ_16675.

## Further reactions
N-Acetyl-L-glutamate => N-Acetyl-L-glutamate 5-phosphate. ATP + N-Acetyl-L-glutamate <=> ADP + N-Acetyl-L-glutamate 5-phosphate (R02649, EC 2.7.2.8). Catalysed by acetylglutamate kinase: argB (ACE2AJ_02065).
N-Acetyl-L-glutamate 5-phosphate => N-Acetyl-L-glutamate 5-semialdehyde. N-Acetyl-L-glutamate 5-semialdehyde + Orthophosphate + NADP+ <=> N-Acetyl-L-glutamate 5-phosphate + NADPH + H+ (R03443, EC 1.2.1.38). Catalysed by N-acetyl-gamma-glutamyl-phosphate reductase: argC (ACE2AJ_02075).
(R)-2-Methylmalate => 2-Methylmaleate. (R)-2-Methylmalate <=> 2-Methylmaleate + H2O (R03896, EC 4.2.1.35). Catalysed by 3-isopropylmalate/(R)-2-methylmalate dehydratase large subunit: leuC; 3-isopropylmalate/(R)-2-methylmalate dehydratase small subunit: leuD.
2-Methylmaleate => D-erythro-3-Methylmalate. 2-Methylmaleate + H2O <=> D-erythro-3-Methylmalate (R03898, EC 4.2.1.35). Catalysed by 3-isopropylmalate/(R)-2-methylmalate dehydratase large subunit: leuC; 3-isopropylmalate/(R)-2-methylmalate dehydratase small subunit: leuD.
2-Oxoglutarate => Succinyl-CoA. 2-Oxoglutarate + CoA + NAD+ <=> Succinyl-CoA + CO2 + NADH + H+ (R08549, EC 1.2.1.105). Catalysed by dihydrolipoyl dehydrogenase: lpdA (ACE2AJ_17510); multifunctional 2-oxoglutarate metabolism enzyme: ACE2AJ_18860.
2-Oxoadipate => Glutaryl-CoA. 2-Oxoadipate + CoA + NAD+ <=> Glutaryl-CoA + CO2 + NADH + H+ (R01933, EC 1.2.1.-). Catalysed by dihydrolipoyl dehydrogenase: lpdA.
Pyruvate => Acetyl-CoA. Pyruvate + CoA + NAD+ <=> Acetyl-CoA + CO2 + NADH + H+ (R00209, EC 1.2.1.104). Catalysed by pyruvate dehydrogenase E1 component: aceE (ACE2AJ_17365); dihydrolipoyl dehydrogenase: lpdA.
3-Methyl-2-oxobutanoic acid => 2-Methylpropanoyl-CoA. 3-Methyl-2-oxobutanoic acid + CoA + NAD+ <=> 2-Methylpropanoyl-CoA + CO2 + NADH + H+ (R01210, EC 1.2.1.25). Catalysed by dihydrolipoyl dehydrogenase: lpdA.
2-Oxobutanoate <=> (S)-2-Aminobutanoate. (S)-2-Aminobutanoate + 2-Oxoglutarate <=> 2-Oxobutanoate + L-Glutamate (R10991, EC 2.6.1.42). Catalysed by branched-chain amino acid aminotransferase: ACE2AJ_16675.
(S)-3-Methyl-2-oxopentanoic acid => (S)-2-Methylbutanoyl-CoA. (S)-3-Methyl-2-oxopentanoic acid + CoA + NAD+ <=> (S)-2-Methylbutanoyl-CoA + CO2 + NADH + H+ (R03171, EC 1.2.1.25). Catalysed by dihydrolipoyl dehydrogenase: lpdA.
alpha-Isopropylmalate => (2R,3S)-3-Isopropylmalate. (2R,3S)-3-Isopropylmalate <=> alpha-Isopropylmalate (R10170, EC 4.2.1.33). Catalysed by 3-isopropylmalate/(R)-2-methylmalate dehydratase large subunit: leuC; 3-isopropylmalate/(R)-2-methylmalate dehydratase small subunit: leuD.
4-Methyl-2-oxopentanoate <=> L-Leucine. L-Leucine + 2-Oxoglutarate <=> 4-Methyl-2-oxopentanoate + L-Glutamate (R01090, EC 2.6.1.42). Catalysed by branched-chain amino acid aminotransferase: ACE2AJ_16675.
4-Methyl-2-oxopentanoate => 3-Methylbutanoyl-CoA. 4-Methyl-2-oxopentanoate + CoA + NAD+ <=> 3-Methylbutanoyl-CoA + CO2 + NADH + H+ (R01651, EC 1.2.1.25). Catalysed by dihydrolipoyl dehydrogenase: lpdA.
2-(2'-Methylthio)ethylmalic acid <=> 3-(2'-Methylthio)ethylmalic acid (R08620, EC 4.2.1.170). Catalysed by 3-isopropylmalate/(R)-2-methylmalate dehydratase large subunit: leuC.
Links 2-Oxo-5-methylthiopentanoic acid and Homomethionine. 2-Oxo-5-methylthiopentanoic acid + L-Amino acid <=> Homomethionine + 2-Oxo acid (R08622, EC 2.6.1.-). Catalysed by branched-chain amino acid aminotransferase: ACE2AJ_16675.
2-(3'-Methylthio)propylmalic acid <=> 3-(3'-Methylthio)propylmalic acid (R08624, EC 4.2.1.170). Catalysed by 3-isopropylmalate/(R)-2-methylmalate dehydratase large subunit: leuC.
Links 2-Oxo-6-methylthiohexanoic acid and Dihomomethionine. 2-Oxo-6-methylthiohexanoic acid + L-Amino acid <=> Dihomomethionine + 2-Oxo acid (R08626, EC 2.6.1.-). Catalysed by branched-chain amino acid aminotransferase: ACE2AJ_16675.
2-(4'-Methylthio)butylmalic acid <=> 3-(4'-Methylthio)butylmalic acid (R08628, EC 4.2.1.170). Catalysed by 3-isopropylmalate/(R)-2-methylmalate dehydratase large subunit: leuC.
2-(5'-Methylthio)pentylmalic acid <=> 3-(5'-Methylthio)pentylmalic acid (R08634, EC 4.2.1.170). Catalysed by 3-isopropylmalate/(R)-2-methylmalate dehydratase large subunit: leuC.
2-(6'-Methylthio)hexylmalic acid <=> 3-(6'-Methylthio)hexylmalic acid (R08641, EC 4.2.1.170). Catalysed by 3-isopropylmalate/(R)-2-methylmalate dehydratase large subunit: leuC.
2-(7'-Methylthio)heptylmalic acid <=> 3-(7'-Methylthio)heptylmalic acid (R08645, EC 4.2.1.170). Catalysed by 3-isopropylmalate/(R)-2-methylmalate dehydratase large subunit: leuC.

## Modules complete in this genome
Leucine biosynthesis, 2-oxoisovalerate => 2-oxoisocaproate (M00432)
